PC9.15_draft (dr-richard-barker/Myco_tissue_RNAseq): Ether lipid metabolism
Organism: an organism or community that the file does not name
4 reactions and 5 genes.
The model file names no subsystems; reactions are grouped by the subsystem or pathway that their identifiers have in BiGG, VMH, KEGG or MetaCyc, so a group may be only a fragment of its pathway.

1. 1-Alkyl-2-acetyl-sn-glycero-3-phosphocholine acetohydrolase (rxn03077), EC 3.1.1.47
   2-Acetyl-1-alkyl-sn-glycero-3-phosphocholine + H2O -> 1-Alkyl-sn-glycero-3-phosphocholine + Acetate + H+  (cytosol)
   Genes: KAJ8698287.1

2. Acyl-CoA:1-alkyl-sn-glycero-3-phosphocholine O-acyltransferase (rxn06379), EC 2.3.1.23, 2.3.1.63
   1-Alkyl-sn-glycero-3-phosphocholine + Acyl-CoA -> 1-Radyl-2-acyl-sn-glycero-3-phosphocholine + CoA  (cytosol)
   Genes: KAJ8697769.1

3. 1-Alkyl-2-acyl-sn-glycero-3-phosphate phosphohydrolase (rxn06610), EC 3.1.3.4
   2-Acyl-1-alkyl-sn-glycero-3-phosphate + H2O -> 1-Alkyl-2-acylglycerol + Phosphate  (cytosol)
   Genes: KAJ8695069.1 or KAJ8699640.1

4. rxn07262, EC 3.1.4.4
   Plasmenylethanolamine + H2O -> 2-Acyl-1-(1-alkenyl)-sn-glycero-3-phosphate + H+ + Aminoethanol  (cytosol)
   Genes: KAJ8691479.1